One subsystem of 61647.65 (emmamglass/ProbioticsAndWomensHealth), a genome-scale metabolic model of Pluralibacter gergoviae: 35 reactions and 53 genes.
The model file names no subsystems; reactions are grouped by the subsystem or pathway that their identifiers have in BiGG, VMH, KEGG or MetaCyc, so a group may be only a fragment of its pathway.
Gene identifiers with a prefix, such as kor:AWR26_21240, appear to be sequence matches in KEGG and can belong to other species.

1. D-Glycerate Dehydrogenase, EC 1.1.1.79, 1.1.1.81
   Glycerate + NADP <=> Hydroxypyruvate + NADPH + H+  (cytosol)
   Genes: kor:AWR26_21240 or pge:LG71_05195 or pge:LG71_19155 or pge:LG71_02015

2. D-Glycerate Dehydrogenase, EC 1.1.1.26, 1.1.1.29, 1.1.1.81
   NAD + Glycerate <=> NADH + H+ + Hydroxypyruvate  (cytosol)
   Genes: kor:AWR26_21240 or pge:LG71_05195 or pge:LG71_19155 or pge:LG71_02015

3. Serine--Glyoxylate Aminotransferase, EC 2.6.1.45
   Glyoxalate + L-Serine <=> Glycine + Hydroxypyruvate  (cytosol)
   Genes: ade:Adeh_2994

4. Glycine Transaminase, EC 2.6.1.4, 2.6.1.44
   Glyoxalate + L-Glutamate <=> 2-Oxoglutarate + Glycine  (cytosol)
   Genes: ade:Adeh_2994

5. 3Php Transaminase, EC 2.6.1.52
   2-Oxoglutarate + phosphoserine <=> L-Glutamate + 3-Phosphonooxypyruvate  (cytosol)
   Genes: pge:LG71_20000

6. Phosphoglycerate Dehydrogenase, EC 1.1.1.95
   NAD + 3-Phosphoglycerate <=> 3-Phosphonooxypyruvate + NADH + H+  (cytosol)
   Genes: pge:LG71_17065 or pge:LG71_08740

7. rxn07840, EC 1.14.11.-, 1.14.11.55
   Ectoine + O2 + 2-Oxoglutarate => 5-Hydroxyectoine + CO2 + Succinate  (cytosol)
   Genes: lep:Lepto7376_3943 or pff:PFLUOLIPICF717420

8. 5,10-Methylenetetrahydrofolate:glycine hydroxymethyltransferase, EC 2.1.2.1
   L-Serine + Tetrahydrofolate <=> H2O + Glycine + 5-10-Methylenetetrahydrofolate  (cytosol)
   Genes: pge:LG71_22485 or pge:LG71_10825 or aji:C0Z10_10315

9. Glycine-Cleavage Complex (Lipoylprotein), Mitochondrial, EC 1.4.4.2
   Lipoylprotein + Glycine + H+ <=> CO2 + S-Aminomethyldihydrolipoylprotein  (cytosol)
   Genes: pge:LG71_08785

10. S-Aminomethyldihydrolipoylprotein:(6S)-Tetrahydrofolate Aminomethyltransferase (Ammonia-Forming), EC 2.1.2.10
   S-Aminomethyldihydrolipoylprotein + Tetrahydrofolate <=> 5-10-Methylenetetrahydrofolate + Dihydrolipolprotein + NH3  (cytosol)
   Genes: pge:LG71_08775 or msd:MYSTI_06963

11. dihydrolipoylprotein:NAD+ oxidoreductase, EC 1.8.1.4
   NAD + Dihydrolipolprotein <=> NADH + H+ + Lipoylprotein  (cytosol)
   Genes: pge:LG71_24490

12. Acetyl-Coa:Glycine C-Acetyltransferase, EC 2.3.1.29
   Acetyl-CoA + Glycine <=> CoA + L-2-Amino-acetoacetate  (cytosol)
   Genes: pge:LG71_03235

13. L-Threonine:NAD+ oxidoreductase, EC 1.1.1.103
   NAD + L-Threonine <=> L-2-Amino-acetoacetate + NADH + H+  (cytosol)
   Genes: pge:LG71_03240

14. Rxn0-5234.M.Chlamyexp.L-Allo-Threonine, EC 4.1.2.48, 4.1.2.49, 4.1.2.5
   L-Allothreonine <=> Glycine + Acetaldehyde  (cytosol)
   Genes: pge:LG71_20195

15. Threonine Aldolase, EC 4.1.2.5
   L-Threonine <=> Glycine + Acetaldehyde  (cytosol)
   Genes: pge:LG71_20195

16. Serine--Pyruvate Aminotransferase, EC 2.6.1.51
   Pyruvate + L-Serine <=> L-Alanine + Hydroxypyruvate  (cytosol)
   Genes: ade:Adeh_2994

17. L-O-Phosphoserine phosphohydrolase, EC 3.1.3.3
   phosphoserine + H2O => Phosphate + L-Serine  (cytosol)
   Genes: obj:EIO64_02585 or pge:LG71_25045

18. Tryptophan Synthase, EC 4.2.1.20
   L-Serine + Indoleglycerol phosphate <=> H2O + L-Tryptophan + Glyceraldehyde3-phosphate  (cytosol)
   Genes: pge:LG71_18300 or pge:LG71_18295

19. L-Serine Ammonia-Lyase, EC 4.2.1.13, 4.3.1.17, 4.3.1.19
   L-Serine => NH3 + Pyruvate  (cytosol)
   Genes: pge:LG71_04855 or pge:LG71_22480 or pge:LG71_14695 or pge:LG71_09355

20. Cdp-Diacylglycerol:L-Serine 3-Phosphatidyltransferase, EC 2.7.8.8
   L-Serine + CDP-diacylglycerol <=> CMP + H+ + ps_BS  (cytosol)
   Genes: pge:LG71_10630

21. Aspartate Kinase, EC 2.7.2.4
   ATP + L-Aspartate <=> 4-Phospho-L-aspartate + ADP  (cytosol)
   Genes: pge:LG71_05385 or pge:LG71_24985 or pge:LG71_04700

22. Aspartate-Semialdehyde Dehydrogenase, EC 1.2.1.11
   NADPH + H+ + 4-Phospho-L-aspartate <=> NADP + Phosphate + L-Aspartate4-semialdehyde  (cytosol)
   Genes: pge:LG71_01565 or vtu:IX91_04575 or kci:CKCE_0405

23. Homoserine Dehydrogenase, EC 1.1.1.3
   NAD + L-Homoserine <=> L-Aspartate4-semialdehyde + NADH + H+  (cytosol)
   Genes: pge:LG71_24985 or pge:LG71_04700

24. Homoserine Dehydrogenase, EC 1.1.1.3
   NADP + L-Homoserine <=> NADPH + H+ + L-Aspartate4-semialdehyde  (cytosol)
   Genes: pge:LG71_24985 or pge:LG71_04700

25. SARCOX-RXN, EC 1.5.3.1
   Sarcosine + H2O + O2 => H2O2 + Glycine + Formaldehyde  (cytosol)
   Genes: pge:LG71_22490 or aswu:HUW51_15665 or pge:LG71_22495 or pge:LG71_22500 or pge:LG71_22505

26. Aminoacetone:Oxygen Oxidoreductase(Deaminating), EC 1.4.3.21, 1.4.3.4
   Aminoacetone + H2O + O2 => NH3 + H2O2 + 2-Oxopropanal  (cytosol)
   Genes: pge:LG71_17870

27. ATP:L-homoserine O-phosphotransferase, EC 2.7.1.39
   L-Homoserine + ATP => O-Phospho-L-homoserine + ADP + H+  (cytosol)
   Genes: pge:LG71_24980 or hsw:Hsw_PA0101

28. O-Phospho-L-homoserine phospho-lyase (adding water), EC 4.2.3.1, 4.2.99.2
   H2O + O-Phospho-L-homoserine => Phosphate + L-Threonine  (cytosol)
   Genes: pge:LG71_24975 or chyo:CHH_0674

29. L-serine dehydratase, EC 4.3.1.19
   L-Threonine => 2-Oxobutyrate + NH3  (cytosol)
   Genes: pge:LG71_04855

30. D-Serine Ammonia-Lyase, EC 4.3.1.18
   D-Serine => NH3 + Pyruvate  (cytosol)
   Genes: pge:LG71_25270

31. R09800, EC 3.5.4.44
   H2O + Ectoine <=> (2S)-2-acetamido-4-aminobutanoate  (cytosol)
   Genes: chel:AL346_21850 or hel:HELO_3665

32. N2-acetyl-L-2,4-diaminobutanoate amidohydrolase, EC 3.5.1.-, 3.5.1.125
   (2S)-2-acetamido-4-aminobutanoate + H2O <=> L-2,4-Diaminobutyrate + Acetate  (cytosol)
   Genes: daa:AKL17_0185

33. choline,reduced-ferredoxin:oxygen oxidoreductase, EC 1.14.15.7
   O2 + 2 H+ + Choline + 2 Reducedferredoxin <=> 2 H2O + Betaine aldehyde + 2 Oxidizedferredoxin  (cytosol)
   Genes: pmeg:FNZ07_19535

34. Betaine-Aldehyde Dehydrogenase, EC 1.2.1.8
   Betaine aldehyde + H2O + NAD <=> BET + NADH + 2 H+  (cytosol)
   Genes: pge:LG71_22055 or sno:Snov_3030 or snj:A7E77_00810

35. P-Cumic Alcohol:Nadp+ Oxidoreductase, EC 1.2.1.8
   H2O + NADP + Betaine aldehyde <=> NADPH + 2 H+ + BET  (cytosol)
   Genes: pge:LG71_22055 or sno:Snov_3030 or snj:A7E77_00810

Genes: kor:AWR26_21240, pge:LG71_05195, pge:LG71_19155, pge:LG71_02015, ade:Adeh_2994, pge:LG71_08775, msd:MYSTI_06963, pge:LG71_18300, pge:LG71_18295, obj:EIO64_02585, pge:LG71_25045, pge:LG71_04855, pge:LG71_22480, pge:LG71_14695, pge:LG71_09355, pge:LG71_05385, pge:LG71_24985, pge:LG71_04700, pge:LG71_22485, pge:LG71_10825, aji:C0Z10_10315, pge:LG71_22490, aswu:HUW51_15665, pge:LG71_22495, pge:LG71_22500, pge:LG71_22505, pge:LG71_17065, pge:LG71_08740, pge:LG71_17870, pge:LG71_22055, sno:Snov_3030, snj:A7E77_00810, pge:LG71_24980, hsw:Hsw_PA0101, pge:LG71_20000, lep:Lepto7376_3943, pff:PFLUOLIPICF717420, pge:LG71_08785, pge:LG71_24490, daa:AKL17_0185, pge:LG71_01565, vtu:IX91_04575, kci:CKCE_0405, pge:LG71_03240, pge:LG71_24975, chyo:CHH_0674, pge:LG71_03235, pge:LG71_10630, pge:LG71_25270, chel:AL346_21850, hel:HELO_3665, pmeg:FNZ07_19535, pge:LG71_20195

Subsystem: Glycine, serine and threonine metabolism